Phenylalanine, tyrosine and tryptophan biosynthesis in Helicobacter pylori J99
Subsystem of 85963.7 (emmamglass/PATHGENN), a genome-scale metabolic model of Helicobacter pylori J99. It holds 19 reactions and 21 genes.
The model file names no subsystems; reactions are grouped by the subsystem or pathway that their identifiers have in BiGG, VMH, KEGG or MetaCyc, so a group may be only a fragment of its pathway.
Identifiers like mdv:C5Q96_00430 are KEGG genes, often of other species, which seem to stand in for this genome's matching genes.

reaction | equation | compartment | EC | gene rule | PMID
L-arogenate:2-oxoglutarate aminotransferase | Oxaloacetate + Pretyrosine ⇌ Prephenate + L-Aspartate | cytosol | 2.6.1.57, 2.6.1.78 | mdv:C5Q96_00430 | -
Prephenate Dehydratase | H+ + Prephenate → H2O + CO2 + Phenylpyruvate | cytosol | 4.2.1.51, 4.2.1.91 | lri:NCTC12151_00836 or ipo:Ilyop_1568 | -
Prephenate Dehydrogenase | NAD + Prephenate → NADH + CO2 + p-hydroxyphenylpyruvate | cytosol | 1.3.1.12 | hpi:hp908_1381 | -
L-Arogenate hydro-lyase (decarboxylating) | H+ + Pretyrosine → H2O + CO2 + L-Phenylalanine | cytosol | 4.2.1.51, 4.2.1.91 | lri:NCTC12151_00836 or ipo:Ilyop_1568 | -
Shikimate 5-Dehydrogenase | Shikimate + NADP ⇌ NADPH + H+ + 3-Dehydroshikimate | cytosol | 1.1.1.25, 1.1.1.282 | hpj:jhp_1170 | -
3-DEHYDROQUINATE-DEHYDRATASE-RXN | 5-Dehydroquinate ⇌ 3-Dehydroshikimate + H2O | cytosol | 4.2.1.10 | hpj:jhp_0386 | -
ATP:shikimate 3-phosphotransferase | ATP + Shikimate ⇌ ADP + H+ + 3-phosphoshikimate | cytosol | 2.7.1.71 | hpj:jhp_0145 | -
3-Phosphoshikimate 1-Carboxyvinyltransferase | 3-phosphoshikimate + Phosphoenolpyruvate → Phosphate + 5-O--1-Carboxyvinyl-3-phosphoshikimate | cytosol | 2.5.1.19 | hpj:jhp_0980 or rar:RIA_1481 | -
Chorismate Synthase | 5-O--1-Carboxyvinyl-3-phosphoshikimate → Phosphate + Chorismate | cytosol | 4.2.3.5 | hpj:jhp_0608 | -
ANS | L-Glutamine + Chorismate → Pyruvate + L-Glutamate + H+ + Anthranilate | cytosol | 4.1.3.27 | hpj:jhp_1203 or hpj:jhp_1202 | -
ANPRT | Anthranilate + PRPP → N-5-phosphoribosyl-anthranilate + PPi + H+ | cytosol | 2.4.2.18 | daa:AKL17_1428 or hpj:jhp_1201 | -
Pra Isomerase | N-5-phosphoribosyl-anthranilate ⇌ 1-(2-carboxyphenylamino)-1-deoxyribulose 5-phosphate | cytosol | 5.3.1.24 | hpj:jhp_1200 | -
1-(2-Carboxyphenylamino)-1-deoxy-D-ribulose-5-phosphate | 1-(2-carboxyphenylamino)-1-deoxyribulose 5-phosphate + H+ → H2O + CO2 + Indoleglycerol phosphate | cytosol | 4.1.1.48 | hpj:jhp_1200 or hpj:jhp_0261 | -
(1S,2R)-1-C-(Indol-3-Yl)Glycerol 3-Phosphate D-Glyceraldehyde-3-Phosphate-Lyase | Indoleglycerol phosphate ⇌ indol + Glyceraldehyde3-phosphate | cytosol | 4.1.2.8, 4.2.1.20 | hpj:jhp_1199 or hpj:jhp_1198 | -
L-Serine hydro-lyase (adding indoleglycerol-phosphate) | L-Serine + indol → L-Tryptophan + H2O | cytosol | 4.2.1.122, 4.2.1.20 | hpj:jhp_1199 or hpj:jhp_1198 | -
Chorismate Pyruvate-Lyase (Amino-Accepting; Anthranilate-Forming) | NH3 + Chorismate → H2O + Pyruvate + H+ + Anthranilate | cytosol | 4.1.3.27 | hpj:jhp_1203 or hpj:jhp_1202 | -
Chorismate Mutase | Chorismate → Prephenate | cytosol | 5.4.99.5 | hpj:jhp_0276 | -
Dahpsyn-Rxn.N | H2O + Phosphoenolpyruvate + D-Erythrose4-phosphate → DAHP + Phosphate | cytosol | 2.5.1.54, 4.1.2.15 | hpj:jhp_0122 | -
3-Dehydroquinate-Synthase-Rxn.D | DAHP → Phosphate + 5-Dehydroquinate | cytosol | 4.2.3.4 | hpj:jhp_0268 | -